A KEGG organism pathway
Organism: Xanthomonas citri pv. citri MN10 (Prokaryotes > Bacteria > other Gammaproteobacteria > Xanthomonas)
The steps and any description are KEGG's general ones. This genome's genes are matched to them by orthology.

Reactions
- Propenoyl-CoA <=> 3-Hydroxypropionyl-CoA. 3-Hydroxypropionyl-CoA <=> Propenoyl-CoA + H2O (R03045, EC 4.2.1.17). Catalysed by 3-hydroxyacyl-CoA dehydrogenase / enoyl-CoA hydratase / 3-hydroxybutyryl-CoA epimerase: J162_01458.
- 3-Oxopropanoate => Acetyl-CoA. 3-Oxopropanoate + CoA + NAD+ <=> Acetyl-CoA + CO2 + NADH + H+ (R00705, EC 1.2.1.18, 1.2.1.27). Catalysed by malonate-semialdehyde dehydrogenase (acetylating) / methylmalonate-semialdehyde dehydrogenase: J162_01452.
- 3-Oxopropanoate => Acetyl-CoA. 3-Oxopropanoate + CoA + NADP+ <=> Acetyl-CoA + CO2 + NADPH + H+ (R00706, EC 1.2.1.18). Catalysed by malonate-semialdehyde dehydrogenase (acetylating) / methylmalonate-semialdehyde dehydrogenase: J162_01452.
- 3-Oxopropanoate <=> beta-Alanine. L-Alanine + 3-Oxopropanoate <=> Pyruvate + beta-Alanine (R00907, EC 2.6.1.18). Catalysed by beta-alanine--pyruvate transaminase: J162_02654.
- beta-Alanine => Pantothenate. ATP + (R)-Pantoate + beta-Alanine <=> AMP + Diphosphate + Pantothenate (R02473, EC 6.3.2.1). Catalysed by pantoate--beta-alanine ligase: J162_01931.
- L-Aspartate => beta-Alanine. L-Aspartate <=> beta-Alanine + CO2 (R00489, EC 4.1.1.11). Catalysed by aspartate 1-decarboxylase: J162_01932.
- 3-Aminopropanal => beta-Alanine. 3-Aminopropanal + NAD+ + H2O <=> beta-Alanine + NADH + H+ (R00904, EC 1.2.1.3). Catalysed by aldehyde dehydrogenase (NAD+): J162_01005, J162_04375.
- 4-Aminobutyraldehyde => 4-Aminobutanoate. 4-Aminobutyraldehyde + NAD+ + H2O <=> 4-Aminobutanoate + NADH + H+ (R02549, EC 1.2.1.3). Catalysed by aldehyde dehydrogenase (NAD+): J162_01005, J162_04375.

Compounds on the reference map, across all species
Acetyl-CoA; L-Aspartate; Malonyl-CoA; beta-Alanine; Propanoyl-CoA; Uracil; L-Histidine; 3-Oxopropanoate; Spermidine; 4-Aminobutanoate; Malonate; Carnosine; 5,6-Dihydrouracil; 4-Aminobutyraldehyde; Spermine; Propynoate; Pantothenate; Propenoyl-CoA; 1,3-Diaminopropane; 3-Hydroxypropanoate; N-Acetyl-beta-alanine; beta-Alanyl-N(pi)-methyl-L-histidine; beta-Alanyl-CoA; 3-Ureidopropionate; D-4'-Phosphopantothenate; Quinolinate; beta-Alanyl-L-arginine; beta-Alanyl-L-lysine; 3-Aminopropanal; 3-Hydroxypropionyl-CoA; beta-Nitropropanoate; 3-Aminopropiononitrile

This pathway is beta-Alanine metabolism - Xanthomonas citri pv. citri MN10.
KEGG pathway xcw00410
Class: Metabolism > Metabolism of other amino acids

Related pathways
- Fatty acid biosynthesis; Pyrimidine metabolism; Alanine, aspartate and glutamate metabolism; Arginine and proline metabolism; Cyanoamino acid metabolism; Propanoate metabolism; Pantothenate and CoA biosynthesis
